Transport in an organism or community that the file does not name
Subsystem of wt_unconstrained (babakml/FBA_perturbation), a genome-scale metabolic model of an organism or community that the file does not name. It holds 96 reactions and 177 genes.
The model file names no subsystems; reactions are grouped by the subsystem or pathway that their identifiers have in BiGG, VMH, KEGG or MetaCyc, so a group may be only a fragment of its pathway.

reaction | equation | compartment | EC | gene rule | PMID
D-glucose transport via PEP:Pyr PTS | D-Glucose [extracellular space] + Phosphoenolpyruvate [cytosol] <-> D-Glucose 6-phosphate [cytosol] + Pyruvate [cytosol] | several | - | EF0709 and (EF0958 or (EF2438 and EF0028) or (EF2435 and EF2438)) and EF0710 | -
maltose transport via PEP:Pyr PTS | Maltose [extracellular space] + Phosphoenolpyruvate [cytosol] <-> Pyruvate [cytosol] + mal6p [cytosol] | several | - | EF0709 and (EF0958 or (EF2438 and EF0028)) and EF0710 | -
N-acetylgalactosamine PTS | Phosphoenolpyruvate [cytosol] + N Acetyl D galactosamine [extracellular space] <-> Pyruvate [cytosol] + N Acetyl D galactosamine 6 phosphate C8H16NO9P [cytosol] | several | - | EF0709 and (EF1516 or (EF3042 and EF3043 and EF3046 and EF3045) or ((EF2269 and EF2270 and EF2271 and EF2267) and EF0628) or (EF3029 and EF3033 and EF3031 and EF3030)) and EF0710 | -
mannitol transport via PEP:Pyr PTS | Phosphoenolpyruvate [cytosol] + D-Mannitol [extracellular space] <-> Pyruvate [cytosol] + D-Mannitol 1-phosphate [cytosol] | several | - | EF0709 and ((EF0408 and EF0406) or EF0411) and EF0710 | -
sucrose transport via PEP:Pyr PTS | Phosphoenolpyruvate [cytosol] + Sucrose [extracellular space] <-> Pyruvate [cytosol] + Sucrose 6-phosphate [cytosol] | several | - | EF0709 and ((EF2435 and EF2438) or EF1601) and EF0710 | -
D-mannose transport via PEP:Pyr PTS | Phosphoenolpyruvate [cytosol] + D-Mannose [extracellular space] <-> Pyruvate [cytosol] + D-Mannose 6-phosphate [cytosol] | several | - | EF0709 and ((EF3136 and EF3137 and EF3138 and EF3139) or (EF3213 and EF3212 and EF3211 and EF3210) or (EF3029 and EF3033 and EF3031 and EF3030) or (EF3042 and EF3043 and EF3045 and EF3036) or (EF0019 and EF0021 and EF0020 and EF0022) or (EF1801 and EF1802 and EF1803 and EF1804) or (EF0815 and EF0816 and EF0817) or (EF0555 and EF0554 and EF0553 and EF0552) or (EF2979 and EF2977 and EF2980 and EF2978) or (EF1952 and EF1953) or (EF0455 and EF0456 and EF0457)) and EF0710 | -
D-fructose transport via PEP:Pyr PTS | D-Fructose [extracellular space] + Phosphoenolpyruvate [cytosol] <-> D-Fructose 1-phosphate [cytosol] + Pyruvate [cytosol] | several | - | EF0709 and (EF0717 or (EF0555 and EF0554 and EF0553 and EF0552) or (EF0461 and EF0455 and EF0456 and EF0457) or (EF0694 and EF0695) or (EF2979 and EF2977 and EF2980 and EF2978)) and EF0710 | -
trehalose transport via PEP:Pyr PTS | Phosphoenolpyruvate [cytosol] + Trehalose [extracellular space] <-> Pyruvate [cytosol] + Alpha,alpha'-Trehalose 6-phosphate [cytosol] | several | 2.7.1.69 | EF0958 or (EF2213 and EF2438) | -
N-Acetyl-D-glucosamine transport via PEP:Pyr PTS | N-Acetyl-D-glucosamine [extracellular space] + Phosphoenolpyruvate [cytosol] <-> Pyruvate [cytosol] + N-Acetyl-D-glucosamine 6-phosphate [cytosol] | several | - | EF0709 and ((EF3042 and EF3043 and EF3046 and EF3045) or (EF2269 and EF2270 and EF2271 and EF2267) or (EF3029 and EF3033 and EF3031 and EF3030)) and EF0710 | -
Galactitol transport via PEP:Pyr PTS | Phosphoenolpyruvate [cytosol] + Galactitol [extracellular space] <-> Pyruvate [cytosol] + Galactitol 1-phosphate [cytosol] | several | - | EF0709 and EF1837 and EF1836 and EF1838 and EF0710 | -
ascorbate transporter PTS system | asc [extracellular space] + Phosphoenolpyruvate [cytosol] <-> Pyruvate [cytosol] + asc6p [cytosol] | several | 2.7.1.69 | EF2966 | -
folate transport via proton simport | Folate [extracellular space] + H+ [extracellular space] <-> H+ [cytosol] + Folate [cytosol] | several | - | EF0940 | -
thiamine transport via ABC system | H2O [cytosol] + ATP [cytosol] + Thiamin [extracellular space] <-> Thiamin [cytosol] + Phosphate [cytosol] + ADP [cytosol] + H+ [cytosol] | several | - | EF3053 or EF2778 | -
L-cysteine transport in via proton symport | L-Cysteine [extracellular space] + H+ [extracellular space] <-> H+ [cytosol] + L-Cysteine [cytosol] | several | - | unknown gene | -
L-cysteine transport via ABC system | H2O [cytosol] + L-Cysteine [extracellular space] + ATP [cytosol] <-> Phosphate [cytosol] + H+ [cytosol] + ADP [cytosol] + L-Cysteine [cytosol] | several | - | unknown gene | -
Phenol transport | Phenol [cytosol] <-> Phenol [extracellular space] | several | - | unknown gene | -
histide/histamine antiporter | Histamine extracellular [extracellular space] + L-Histidine [cytosol] <-> L-Histidine [extracellular space] + Histamine extracellular [cytosol] | several | - | unknown gene | -
phosphate transport in/out via proton symporter | H+ [extracellular space] + Phosphate [extracellular space] <-> Phosphate [cytosol] + H+ [cytosol] | several | - | EF2442 | -
spermidine transport via ABC system | Spermidine [extracellular space] + H2O [cytosol] + ATP [cytosol] <-> Phosphate [cytosol] + Spermidine [cytosol] + ADP [cytosol] + H+ [cytosol] | several | 3.6.3.31 | (EF1219 and EF1218 and EF1220 and EF1221) or (EF2650 and EF2651 and EF2652 and EF2649) | -
pyridoxin transport via proton symport | Pyridoxine [extracellular space] + H+ [extracellular space] <-> H+ [cytosol] + Pyridoxine [cytosol] | several | - | unknown gene | -
glycerol transport via uniport (facilitated diffusion) | Glycerol [extracellular space] <-> Glycerol [cytosol] | several | - | EF1927 or EF1828 | -
propanoate transport | cadaverine [cell] + 2 H+ [extracellular space] <-> 2 H+ [cytosol] + cadaverine [cell] | several | - | unknown gene | -
glucose transport in via proton symporter | D-Glucose [extracellular space] + H+ [extracellular space] <-> H+ [cytosol] + D-Glucose [cytosol] | several | - | EF0928 | -
L-glutamine transport via ABC system | L-Glutamine [extracellular space] + H2O [cytosol] + ATP [cytosol] <-> Phosphate [cytosol] + L-Glutamine [cytosol] + ADP [cytosol] + H+ [cytosol] | several | 3.6.3.21 | (EF1118 and EF1119 and EF1117 and EF1120) or (EF0247 and EF0246) or (EF0760 and EF0761) or (EF0807 and EF0806 and EF0805 and EF0804) | -
4-aminobutyrate transport in/out via proton symport | H+ [extracellular space] + 4-Aminobutanoate [extracellular space] <-> 4-Aminobutanoate [cytosol] + H+ [cytosol] | several | - | unknown gene | -
D-gluconate transport via proton symport, reversible | D Gluconate [extracellular space] + H+ [extracellular space] <-> D Gluconate [cytosol] + H+ [cytosol] | several | - | EF2647 | -
xanthine transport in via proton symport | Xanthine [extracellular space] + H+ [extracellular space] <-> H+ [cytosol] + Xanthine [cytosol] | several | - | EF2364 or EF2573 or EF2430 or EF1041 | -
L-alanine transport in/out via proton symport | L-Alanine [extracellular space] + H+ [extracellular space] <-> L-Alanine [cytosol] + H+ [cytosol] | several | - | unknown gene | -
sulfate transport in/out via sodium symport | Sulfate [extracellular space] <-> Sulfate [cytosol] | several | - | EF0921 or EF3004 | -
H2O transport via diffusion | H2O [extracellular space] <-> H2O [cytosol] | several | - | unknown gene | -
nitrite transport out via proton symport (or antiport depending on reaction direction) | Nitrite [cytosol] + H+ [extracellular space] <-> Nitrite [extracellular space] + H+ [cytosol] | several | - | EF3096 or EF0094 or EF1386 | -
L-valine transport in/out via proton symport | H+ [extracellular space] + L-Valine [extracellular space] <-> H+ [cytosol] + L-Valine [cytosol] | several | - | EF1672 or EF0243 or EF2509 or EF0179 or (EF1255 and EF1254) | -
hydroxyphenyl lactate transport (H symport) | 34hplac [cytosol] + H+ [cytosol] <-> 34hplac [extracellular space] + H+ [extracellular space] | several | - | unknown gene | -
citrulline transport | L-Citrulline [extracellular space] + H+ [extracellular space] <-> L-Citrulline [cytosol] + H+ [cytosol] | several | - | unknown gene | -
maltose transport via ABC system | H2O [cytosol] + Maltose [extracellular space] + ATP [cytosol] <-> Phosphate [cytosol] + ADP [cytosol] + H+ [cytosol] + Maltose [cytosol] | several | 3.6.3.19 | EF1345 and EF1344 and EF1343 and EF1342 and EF1341 | -
L-serine transport in/out via proton symport | H+ [extracellular space] + L-Serine [extracellular space] <-> L-Serine [cytosol] + H+ [cytosol] | several | - | EF3015 | -
Isobutanoate transport | ibut [extracellular space] <-> ibut [cytosol] | several | - | unknown gene | -
L-proline transport in via ABC system | H2O [cytosol] + L-Proline [extracellular space] + ATP [cytosol] <-> ADP [cytosol] + Phosphate [cytosol] + H+ [cytosol] + L-Proline [cytosol] | several | - | EF2639 and EF2642 and EF2641 | -
L-proline transport in/out via proton symport | L-Proline [extracellular space] + H+ [extracellular space] <-> H+ [cytosol] + L-Proline [cytosol] | several | - | EF1103 or EF2377 | -
D-methionine transport via ABC system | D-Methionine [extracellular space] + H2O [cytosol] + ATP [cytosol] <-> Phosphate [cytosol] + D-Methionine [cytosol] + ADP [cytosol] + H+ [cytosol] | several | - | EF2498 and EF2496 and EF2497 | -
D-alanine transport in via proton symport | D-Alanine [extracellular space] + H+ [extracellular space] <-> D-Alanine [cytosol] + H+ [cytosol] | several | - | EF1103 | -
ribitol-5-phosphate 2-dehydrogenase (NADP) | D-Ribulose 5-phosphate [cytosol] + NADPH [cytosol] + H+ [cytosol] <-> D-ribitol 5-phosphate [cell] + NADP+ [cytosol] | several | - | unknown gene | -
CTP:D-ribitol-5-phosphate cytidylyltransferase | CTP [cytosol] + H+ [cytosol] + D-ribitol 5-phosphate [cell] <-> Diphosphate [cytosol] + CDP-ribitol [cell] | several | - | unknown gene | -
Wall Teichoic Acid II | uacgal [cytosol] + CDP-ribitol [cell] + 2 UDPglucose [cytosol] <-> 0.1 wall teichoic acid II [cell] + 3 UDP [cytosol] + 3 H+ [cytosol] + CMP [cytosol] | several | - | unknown gene | -
Wall Teichoic Acid Synthesis | wall teichoic acid II [cell] + wall teichoic acid I [cell] <-> WTA [cytosol] | several | - | EF2755 or EF0105 | -
Wall Teichoic Acid I | uacgal [cytosol] + CDP-ribitol [cell] + dtdpddm [cytosol] <-> UDP [cytosol] + CMP [cytosol] + 0.1 wall teichoic acid I [cell] + DTDP [cytosol] + 2 H+ [cytosol] | several | - | unknown gene | -
para aminobenzoic acid transport | 4-Aminobenzoate [extracellular space] <-> 4-Aminobenzoate [cytosol] | several | - | unknown gene | -
riboflavin transport in via proton symport | Riboflavin [extracellular space] + H+ [extracellular space] <-> H+ [cytosol] + Riboflavin [cytosol] | several | - | EF1541 | -
L-phenylalanine transport in/out via proton symport | H+ [extracellular space] + L-Phenylalanine [extracellular space] <-> L-Phenylalanine [cytosol] + H+ [cytosol] | several | - | unknown gene | -
phenylalanine decarboxylase | H+ [cytosol] + L-Phenylalanine [cytosol] <-> CO2 [cytosol] + 2-phenylethylamine [cell] | several | - | unknown gene | -
citrate transport in/out via proton symport | Citrate [extracellular space] + H+ [extracellular space] <-> H+ [cytosol] + Citrate [cytosol] | several | - | (EF3327 and EF3321) or EF1207 | -
adenosine transport in/out via proton symporter | asn [extracellular space] + H+ [extracellular space] <-> asn [cytosol] + H+ [cytosol] | several | - | EF0179 | -
L-asparagine transport via ABC system | L-Asparagine [extracellular space] + H2O [cytosol] + ATP [cytosol] <-> L-Asparagine [cytosol] + Phosphate [cytosol] + ADP [cytosol] + H+ [cytosol] | several | - | unknown gene | -
Molybdenum ABC transporter, permease protein | H2O [cytosol] + ATP [cytosol] + mo [extracellular space] <-> mo [cytosol] + Phosphate [cytosol] + ADP [cytosol] + H+ [cytosol] | several | - | EF1395 and EF1396 and EF1397 and EF1398 and EF1399 | -
glycine transport in/out via proton symport | Glycine [extracellular space] + H+ [extracellular space] <-> H+ [cytosol] + Glycine [cytosol] | several | - | unknown gene | -
2methylbutanoate transport | 2mbut [extracellular space] <-> 2mbut [cytosol] | several | - | unknown gene | -
ATP synthase V-type (three protons for one ATP) | Phosphate [cytosol] + ADP [cytosol] + 3 H+ [extracellular space] <-> H2O [cytosol] + ATP [cytosol] + 2 H+ [cytosol] | several | 3.6.3.14 | EF2614 and EF2607 and EF2611 and EF2612 and EF2613 and EF2610 and EF2609 and EF2608 | -
uracil transport in via proton symport | H+ [extracellular space] + Uracil [extracellular space] <-> H+ [cytosol] + Uracil [cytosol] | several | - | EF2364 or EF2573 or EF2430 or EF1041 | -
xantosine transport in/out via proton symporter | H+ [extracellular space] + Xanthosine [extracellular space] <-> Xanthosine [cytosol] + H+ [cytosol] | several | - | EF0179 and EF0178 | -
L-threonine transport in/out via proton symporter | H+ [extracellular space] + L-Threonine [extracellular space] <-> L-Threonine [cytosol] + H+ [cytosol] | several | - | unknown gene | -
arginine ornithine antiporter | L-Arginine [extracellular space] + L Ornithine [cytosol] <-> L-Arginine [cytosol] + L Ornithine [extracellular space] | several | - | EF0108 | -
succinate transporter in/out via proton symport | Succinate [extracellular space] + H+ [extracellular space] <-> H+ [cytosol] + Succinate [cytosol] | several | - | unknown gene | -
phosphate transport via ABC system adjusted for ph 6.5 | Phosphate [extracellular space] + H2O [cytosol] + ATP [cytosol] <-> 2 Phosphate [cytosol] + ADP [cytosol] + H+ [cytosol] | several | 3.6.3.27 | EF1705 and EF1758 and EF1759 and EF1754 and EF1755 and EF1756 and EF1757 | -
L-methionine transport via ABC system | H2O [cytosol] + L-Methionine [extracellular space] + ATP [cytosol] <-> ADP [cytosol] + Phosphate [cytosol] + L-Methionine [cytosol] + H+ [cytosol] | several | - | (EF2081 and EF2080 and EF2082) or (EF3198 and EF3199 and EF3200) | -
methionine g-lyase | H2O [cytosol] + L-Methionine [cytosol] <-> methanethiol [cell] + 2-Oxobutanoate [cytosol] + Ammonium [cytosol] | several | - | unknown gene | -
Pyruvate formate lyase (2-oxobutanoate) | 2-Oxobutanoate [cytosol] + CoA [cytosol] <-> propanoyl-CoA [cell] + Formate [cytosol] | several | - | unknown gene | -
phosphate propanoyltransferase | Phosphate [cytosol] + propanoyl-CoA [cell] <-> CoA [cytosol] + propanoyl-phosphate [cell] | several | - | unknown gene | -
proprionate kinase | ADP [cytosol] + propanoyl-phosphate [cell] <-> propanoate [cell] + ATP [cytosol] | several | - | unknown gene | -
methanethiol transporter | methanethiol (ch4s_c) <-> methanethiol (ch4s_e) | cell | - | unknown gene | -
ethanol transport in/out via diffusion | Ethanol [extracellular space] <-> Ethanol [cytosol] | several | - | unknown gene | -
benzaldehyde transport | Benzaldehyde [cytosol] <-> Benzaldehyde [extracellular space] | several | - | unknown gene | -
proton leak across the membrane | H+ [extracellular space] <-> H+ [cytosol] | several | - | unknown gene | -
Isovalerate transport | Isovalerate [extracellular space] <-> Isovalerate [cytosol] | several | - | unknown gene | -
L-lactate transport in/out via proton symporter for pH 7.5 | L-Lactate [cytosol] + 2 H+ [cytosol] <-> L-Lactate [extracellular space] + 2 H+ [extracellular space] | several | - | unknown gene | -
(R)-acetoin diffusion | actn_R [extracellular space] <-> actn_R [cytosol] | several | - | unknown gene | -
inosine transport in/out via proton symporter | Inosine [extracellular space] + H+ [extracellular space] <-> H+ [cytosol] + Inosine [cytosol] | several | - | EF0179 and EF0178 | -
Sn-glyocerol-3-phosphate transport system permease | H2O [cytosol] + ATP [cytosol] + Glycerol 3-phosphate [extracellular space] <-> Glycerol 3-phosphate [cytosol] + Phosphate [cytosol] + ADP [cytosol] + H+ [cytosol] | several | 3.6.3.20 | (EF2905 and EF2906 and EF2907 and EF2903) or (EF2234 and EF2232 and EF2233) or EF0938 | -
L-glutamate transport via ABC system | L-Glutamate [extracellular space] + H2O [cytosol] + ATP [cytosol] <-> L-Glutamate [cytosol] + Phosphate [cytosol] + ADP [cytosol] + H+ [cytosol] | several | 3.6.3.21 | unknown gene | -
pyridoxamine transport | Pyridoxamine [extracellular space] + H+ [extracellular space] <-> H+ [cytosol] + Pyridoxamine [cytosol] | several | - | unknown gene | -
manganese transport via ABC system | Manganese [extracellular space] + H2O [cytosol] + ATP [cytosol] <-> Manganese [cytosol] + Phosphate [cytosol] + ADP [cytosol] + H+ [cytosol] | several | 3.6.3.35 | EF2074 and EF2075 and EF0577 and EF0576 | -
D-serine transport in/out via proton symport | H+ [extracellular space] + D-Serine [extracellular space] <-> D-Serine [cytosol] + H+ [cytosol] | several | - | EF1103 | -
phosphate transport in/out via proton symporter for pH 6.5 | pih [extracellular space] + H+ [extracellular space] <-> Phosphate [cytosol] + 2 H+ [cytosol] | several | - | EF2442 | -
Orotic acid transport in/out via proton symporter | H+ [extracellular space] + Orotate [extracellular space] <-> Orotate [cytosol] + H+ [cytosol] | several | - | unknown gene | -
glycine betaine transport via ABC system | H2O [cytosol] + ATP [cytosol] + Glycine betaine [extracellular space] <-> ADP [cytosol] + Phosphate [cytosol] + Glycine betaine [cytosol] + H+ [cytosol] | several | - | (EF0863 and EF0862 and EF0865 and EF0864) or (EF0674 and EF0675) or (EF2642 and EF2641) | -
acetate transport in/out via proton symport | H+ [extracellular space] + Acetate [extracellular space] <-> Acetate [cytosol] + H+ [cytosol] | several | - | unknown gene | -
choline transport via ABC system | Choline [extracellular space] + H2O [cytosol] + ATP [cytosol] <-> Phosphate [cytosol] + Choline [cytosol] + ADP [cytosol] + H+ [cytosol] | several | - | (EF0863 and EF0862 and EF0865 and EF0864) or (EF0674 and EF0675) | -
phenylethylalcohol transport | Phenylethyl alcohol [cytosol] <-> Phenylethyl alcohol [extracellular space] | several | - | unknown gene | -
Arabinose export permease | L-Arabinose [cytosol] <-> L-Arabinose [extracellular space] | several | - | EF2773 | -
nicotinamide ribonucleoside transport in/out via proton symporter | ncamrns [extracellular space] <-> ncamrns [cytosol] | several | - | EF0739 or (EF0179 and EF0178) | -
L-tryptophan transport in/out via proton symport | L-Tryptophan [extracellular space] + H+ [extracellular space] <-> H+ [cytosol] + L-Tryptophan [cytosol] | several | - | unknown gene | -
tryptophane decarboxylase | H+ [cytosol] + L-Tryptophan [cytosol] <-> CO2 [cytosol] + typtamine [cell] | several | - | unknown gene | -
phosphate transport via ABC system for pH 6.5 | pih [extracellular space] + H2O [cytosol] + ATP [cytosol] <-> 2 Phosphate [cytosol] + ADP [cytosol] + 2 H+ [cytosol] | several | - | EF1705 and EF1758 and EF1759 and EF1754 and EF1755 and EF1756 and EF1757 | -
tyrosine decarboxylase | L-Tyrosine [cytosol] + H+ [cytosol] <-> CO2 [cytosol] + tyramine [cell] | several | - | unknown gene | -
tyrosine/tyramine antiporter | tyramine [cell] + L-Tyrosine [extracellular space] <-> tyramine [cell] + L-Tyrosine [cytosol] | several | - | unknown gene | -
putrescine transport via ABC system | H2O [cytosol] + Putrescine [extracellular space] + ATP [cytosol] <-> ADP [cytosol] + Phosphate [cytosol] + H+ [cytosol] + Putrescine [cytosol] | several | 3.6.3.31 | (EF1219 and EF1218 and EF1220 and EF1221) or (EF2650 and EF2651 and EF2652 and EF2649) | -
agmatine putrescine antiporter | agma [extracellular space] + Putrescine [cytosol] <-> agma [cytosol] + Putrescine [extracellular space] | several | - | unknown gene | -